1287303.0 (lanl/friendlyNets): Pentose and glucuronate interconversions
Organism: Mesorhizobium sp. LSHC432A00
16 reactions and 17 genes.
The model file names no subsystems; reactions are grouped by the subsystem or pathway that their identifiers have in BiGG, VMH, KEGG or MetaCyc, so a group may be only a fragment of its pathway.

1. Xylitol:NAD+ 2-oxidoreductase (D-xylulose-forming), EC 1.1.1.9
   Xylitol + NAD ⇌ D-Lyxulose + NADH + H+  (cytosol)
   Genes: ESX37043.1

2. ATP:D-xylulose 5-phosphotransferase, EC 2.7.1.17
   ATP + D-Lyxulose → D-Xylulose5-phosphate + ADP + H+  (cytosol)
   Genes: ESX37202.1

3. D-xylose aldose-ketose-isomerase, EC 5.3.1.5
   Xylose ⇌ D-Lyxulose  (cytosol)
   Genes: ESX37204.1

4. 5-Dehydro-4-deoxy-D-glucuronate ketol-isomerase, EC 5.3.1.17
   5-Dehydro-4-deoxy-D-glucuronate ⇌ 2,5-Diketo-3-deoxy-D-gluconate  (cytosol)
   Genes: ESX34374.1

5. 2-Dehydro-3-deoxy-D-gluconate:NAD+ 5-oxidoreductase, EC 1.1.1.125, 1.1.1.127
   NAD + 2-keto-3-deoxygluconate ⇌ NADH + H+ + 2,5-Diketo-3-deoxy-D-gluconate  (cytosol)
   Genes: ESX34375.1

6. UTP:alpha-D-glucose-1-phosphate uridylyltransferase, EC 2.7.7.9
   UTP + Glucose-1-phosphate → PPi + UDP-glucose  (cytosol)
   Genes: ESX39309.1 or ESX37268.1

7. UDP-glucose:NAD+ 6-oxidoreductase, EC 1.1.1.22
   UDP-glucose + H2O + 2 NAD ⇌ UDPglucuronate + 2 NADH + 3 H+  (cytosol)
   Genes: ESX37260.1

8. D-Galacturonate aldose-ketose-isomerase, EC 5.3.1.12
   D-Galacturonate ⇌ D-Tagaturonate  (cytosol)
   Genes: ESX34369.1

9. D-Galacturonate aldose-ketose-isomerase, EC 5.3.1.12
   galacturonate ⇌ D-Tagaturonate  (cytosol)
   Genes: ESX34369.1

10. D-altronate hydro-lyase (2-dehydro-3-deoxy-D-gluconate-forming), EC 4.2.1.7
   D-Altronate → H2O + 2-keto-3-deoxygluconate  (cytosol)
   Genes: ESX39593.1

11. D-Mannonate:NAD+ 5-oxidoreductase, EC 1.1.1.57
   D-Mannonate + NAD ⇌ D-Fructuronate + NADH + H+  (cytosol)
   Genes: ESX39474.1 or ESX34368.1

12. D-glucuronate aldose-ketose-isomerase, EC 5.3.1.12
   Glucuronate ⇌ D-Fructuronate  (cytosol)
   Genes: ESX34369.1

13. D-mannonate hydro-lyase, EC 4.2.1.8
   D-Mannonate → H2O + 2-keto-3-deoxygluconate  (cytosol)
   Genes: ESX38768.1

14. Ribitol:NAD+ 2-oxidoreductase, EC 1.1.1.56
   Ribitol + NAD ⇌ NADH + H+ + D-Ribulose  (cytosol)
   Genes: ESX31152.1

15. ATP:D-ribulose 5-phosphotransferase, EC 2.7.1.16, 2.7.1.47
   D-Ribulose + ATP → ADP + H+ + D-Ribulose5-phosphate  (cytosol)
   Genes: ESX31151.1 or ESX37041.1

16. L-lyxose aldose-ketose-isomerase, EC 5.3.1.-
   L-Lyxulose ⇌ L-Lyxose  (cytosol)
   Genes: ESX37531.1